combined_model (LewisLabUCSD/celegans_reconciliation): omega-hydroxylation of caprate and laurate
Organism: an organism or community that the file does not name
4 reactions and 3 genes.

- H2O + decanoyl-CoA <=> H+ + CoA + caprate in the cytosol. decanoyl-CoA hydrolase (EC 3.1.2.2), encoded by (W03D8.8) or (K05B2.4) or (T05E7.1). proteins: W03D8.8, K05B2.4, T05E7.1
- NADP+ + hydroxyl + caprate => NADPH + Omega;-hydroxycaprate in the cytosol. RXN_11325_c, no gene assigned.
- NAD+ + Omega;-hydroxycaprate => H+ + NADH + 10-oxodecanoate in the cytosol. ω-hydroxydecanoate dehydrogenase (EC 1.1.1.66), no gene assigned.
- H2O + Dodecanoyl-CoA (n-C12:0CoA) <=> H+ + CoA + Dodecanoate (n-C12:0) in the cytosol. lauroyl-CoA hydrolase (EC 3.1.2.2), encoded by (W03D8.8) or (K05B2.4) or (T05E7.1). proteins: W03D8.8, K05B2.4, T05E7.1

Genes: W03D8.8, K05B2.4, T05E7.1